Cell wall biosynthesis in Ureibacillus thermosphaericus str. Thermo-BF
Subsystem of AGORA 1.03 Ureibacillus thermosphaericus str. Thermo-BF, a genome-scale metabolic model of Ureibacillus thermosphaericus str. Thermo-BF. It holds 63 reactions and 26 genes.

1. R07384 (CDPEAS)
   CMP + 2 proton + Plasmenylethanolamine <-> 1-Alkenyl-2-acylglycerol + CDP-ethanolamine(1-)  (cytosol)
   Genes: g.24961.CDS.684

2. CDP-glycerol polyglycerophosphate glycerophosphotransferase (CDPGLYCGPT)
   N-Acetyl-beta-D-mannosaminyl-1,4-N-acetyl-D- glucosaminyldiphosphoundecaprenol + 45 CDPglycerol <-> 45 CMP + 45 proton + Prenol-45n teichoic acid  (cytosol)
   Genes: unknown gene

3. D-alanine-polyphosphoribitol ligase (ALAPGPL)
   45 D-alanine + 45 ATP + Prenol-45n teichoic acid -> 45 AMP + 45 Water + 45 Diphosphate + Prenol-45n teichoic acid-alanine substituted  (cytosol)
   Genes: unknown gene

4. Teichoic acid D-alanine substituted export (TECAAE)
   Peptidoglycan polymer (n-1 subunits) + Prenol-45n teichoic acid-alanine substituted <-> glycerol teichoic acid (n=45), linked, D-ala substituted + Undecaprenyl phosphate  (cytosol)
   Genes: unknown gene

5. UDP-N-acetylglucosamine:undecaprenylphosphate N-acetylglucosamine -1-phosphate transferase (ACGAMT)
   UDP-N-acetyl-alpha-D-glucosamine(2-) + Undecaprenyl phosphate -> UMP + Undecaprenyl diphospho N-acetyl-glucosamine  (cytosol)
   Genes: g.24961.CDS.1817

6. Minor teichoic acid synthesis (n=30) (TECA4S)
   Water + 30 UDP-N-acetyl-D-galactosamine(2-) + 30 UDPglucose <-> minor teichoic acid (acetylgalactosamine glucose phosphate, n=30) + 30 UDP + 30 UMP  (cytosol)
   Genes: unknown gene

7. phospho-N-acetylmuramoyl-pentapeptide-transferase (gamma-glutamate) (PAPPT2), EC 2.7.8.13
   UDP-N-acetylmuramoyl-L-alanyl-gamma-D-glutamyl-L-lysyl-D-alanyl-D-alanine + Undecaprenyl phosphate -> Undecaprenyl-diphospho-N-acetylmuramoyl-L-alanyl-gamma-D-glutamyl-L-lysyl-D-alanyl-D-alanine + UMP  (cytosol)
   Genes: g.24961.CDS.684

8. UDP-N-acetylglucosamine-N-acetylmuramyl-(pentapeptide)pyrophosphoryl-undecaprenol N-acetylglucosamine transferase (UAGPT2), EC 2.4.1.227
   Undecaprenyl-diphospho-N-acetylmuramoyl-L-alanyl-gamma-D-glutamyl-L-lysyl-D-alanyl-D-alanine + UDP-N-acetyl-alpha-D-glucosamine(2-) -> proton + Undecaprenyl-diphospho-N-acetylmuramoyl-(N-acetylglucosamine)-L-alanyl-gamma-D-glutamyl-L-lysyl-D-alanyl-D-alanine + UDP  (cytosol)
   Genes: g.24961.CDS.2733

9. glutamine synthetase (uaaGgla) (GLNSP2), EC 6.3.1.2, 6.3.5.-
   ATP + Ammonium + Undecaprenyl-diphospho-N-acetylmuramoyl-(N-acetylglucosamine)-L-alanyl-gamma-D-glutamyl-L-lysyl-D-alanyl-D-alanine -> ADP + proton + hydrogenphosphate + Undecaprenyl-diphospho-N-acetylmuramoyl-(N-acetylglucosamine)-L-alanyl-D-isoglutaminyl-L-lysyl-D-alanyl-D-alanine  (cytosol)
   Genes: g.24961.CDS.2301 or g.24961.CDS.544

10. phospho-N-acetylmuramoyl-pentapeptide-transferase (meso-2,6-diaminopimelate) (PAPPT3), EC 2.7.8.13
   Undecaprenyl phosphate + UDP-N-acetylmuramoyl-L-alanyl-D-glutamyl-meso-2,6-diaminopimeloyl-D-alanyl-D-alanine -> Undecaprenyl-diphospho-N-acetylmuramoyl-L-alanyl-D-glutamyl-meso-2,6-diaminopimeloyl-D-alanyl-D-alanine + UMP  (cytosol)
   Genes: g.24961.CDS.684

11. UDP-N-acetylglucosamine-N-acetylmuramyl-(pentapeptide)pyrophosphoryl-undecaprenol N-acetylglucosamine transferase (UAGPT3), EC 2.4.1.227
   UDP-N-acetyl-alpha-D-glucosamine(2-) + Undecaprenyl-diphospho-N-acetylmuramoyl-L-alanyl-D-glutamyl-meso-2,6-diaminopimeloyl-D-alanyl-D-alanine -> proton + Undecaprenyl-diphospho-N-acetylmuramoyl-(N-acetylglucosamine)-L-ala-D-glu-meso-2,6-diaminopimeloyl-D-ala-D-ala + UDP  (cytosol)
   Genes: g.24961.CDS.2733

12. glutamine synthetase (uaagmda) (GLNSP3), EC 6.3.1.2
   ATP + Ammonium + Undecaprenyl-diphospho-N-acetylmuramoyl-(N-acetylglucosamine)-L-ala-D-glu-meso-2,6-diaminopimeloyl-D-ala-D-ala -> ADP + proton + hydrogenphosphate + Undecaprenyl-diphospho-N-acetylmuramoyl-(N-acetylglucosamine)-L-alanyl-D-glutaminyl-meso-2,6-diaminopimeloyl-D-alanyl-D-alanine  (cytosol)
   Genes: g.24961.CDS.2301 or g.24961.CDS.544

13. Peptidoglycan subunit synthesis (PEPGLY)
   Peptidoglycan polymer (n-1 subunits) + proton + Undecaprenyl-diphospho-N-acetylmuramoyl-(N-acetylglucosamine)-L-ala-D-glu-meso-2,6-diaminopimeloyl-D-ala-D-ala -> Peptidoglycan polymer (n subunits) + carbon dioxide + Undecaprenyl diphosphate  (cytosol)
   Genes: g.24961.CDS.772 or g.24961.CDS.966 or g.24961.CDS.2501 or g.24961.CDS.828

14. undecaprenyl-diphosphatase (UDCPDP)
   Water + Undecaprenyl diphosphate -> proton + hydrogenphosphate + Undecaprenyl phosphate  (cytosol)
   Genes: g.24961.CDS.510

15. Teichoic acid glucose substituted export (TECAGE)
   Peptidoglycan polymer (n-1 subunits) + Prenol-45n teichoic acid-glucose substituted <-> glycerol teichoic acid (n=45), linked, glucose substituted + Undecaprenyl phosphate  (cytosol)
   Genes: unknown gene

16. Teichoic acid unsubstituted export (TECAUE)
   Peptidoglycan polymer (n-1 subunits) + Prenol-45n teichoic acid <-> glycerol teichoic acid (n=45), linked, unsubstituted + Undecaprenyl phosphate  (cytosol)
   Genes: unknown gene

17. Polyglycerol-phosphate alpha-glucosyltransferase (PGPGT)
   Prenol-45n teichoic acid + 45 UDPglucose <-> 45 proton + Prenol-45n teichoic acid-glucose substituted + 45 UDP  (cytosol)
   Genes: unknown gene

18. Ethanolamine ammonia-lyase (ETHAAL), EC 4.3.1.7
   Ethanolamine -> acetaldehyde + Ammonium  (cytosol)
   Genes: g.24961.CDS.1159

19. Ethanolamine phosphorylase (ETHAP)
   Ethanolamine + hydrogenphosphate -> (2-Aminoethyl)phosphonate + Hydrogen peroxide  (cytosol)
   Genes: g.24961.CDS.103

20. glucosamine-1-phosphate N-acetyltransferase (G1PACT), EC 2.3.1.157, 2.3.1.4
   Acetyl-CoA + D-Glucosamine 1-phosphate -> N-Acetyl-D-glucosamine 1-phosphate + Coenzyme A + proton  (cytosol)
   Genes: 1160707.3.peg.2018

21. glutamine synthetase (uaaAgld) (GLNSP1), EC 6.3.1.2
   ATP + Ammonium + Undecaprenyl-diphospho-N-acetylmuramoyl-(N-acetylglucosamine)-L-alanyl-D-glutamyl-L-lysyl-D-alanyl-D-alanine -> ADP + proton + hydrogenphosphate + Undecaprenyl-diphospho-N-acetylmuramoyl-(N-acetylglucosamine)-L-alanyl-D-glutaminyl-L-lysyl-D-alanyl-D-alanine  (cytosol)
   Genes: g.24961.CDS.2301 or g.24961.CDS.544

22. Hexadecanoyl(palmitoyl)-glycerol-3-phosphate O-acyltransferase (HDG3PACT)
   Glycerol 3-phosphate + fa6coa,Iso-C16:0 CoA Isohexadecanoyl-CoA <-> 1-hexadecanoyl-sn-glycerol 3-phosphate + Coenzyme A  (cytosol)
   Genes: (g.24961.CDS.535 or g.24961.CDS.698) and (g.24961.CDS.273 or g.24961.CDS.1185)

23. isoheptadecanoyl-UDP-glucosyltransferase (monoglucosyl) (IHDUDPMG)
   1,2-Diisoheptadecanoyl-sn-glycerol + UDPglucose <-> proton + Monoglucosyl-1,2 diisoheptadecanoylglycerol + UDP  (cytosol)
   Genes: g.24961.CDS.2240

24. isoheptadecanoyl-UDP-glucosyltransferase (diglucosyl) (IHDUDPG)
   Monoglucosyl-1,2 diisoheptadecanoylglycerol + UDPglucose <-> Diglucosyl-1,2 diisoheptadecanoylglycerol + proton + UDP  (cytosol)
   Genes: g.24961.CDS.2240

25. isoheptadecanoyl-lipoteichoic acid synthesis (n=24), linked, unsubstituted (TECA1SI17)
   24 CDPglycerol + Diglucosyl-1,2 diisoheptadecanoylglycerol <-> 24 CMP + 24 proton + Isoheptadecanoyllipoteichoic acid (n=24), linked, unsubstituted  (cytosol)
   Genes: unknown gene

26. Isoheptadecanoyl-lipoteichoic acid synthesis n=24 linked glucose substituted (TECA2SI17)
   Isoheptadecanoyllipoteichoic acid (n=24), linked, unsubstituted + 24 UDPglucose <-> 24 proton + Isoheptadecanoyllipoteichoic acid (n=24), linked, glucose substituted + 24 UDP  (cytosol)
   Genes: unknown gene

27. Isoheptadecanoyl-lipoteichoic acid synthesis n=24 unlinked D-alanine substituted (TECA3SI17)
   24 D-alanine + 24 ATP + Isoheptadecanoyllipoteichoic acid (n=24), linked, unsubstituted -> 24 AMP + 24 Water + Isoheptadecanoyllipoteichoic acid (n=24), linked, D-alanine substituted + 24 Diphosphate  (cytosol)
   Genes: unknown gene

28. isoheptadecanoyl-lipoteichoic acid synthesis (n=24), linked, N-acetylglucosamine substituted (TECA5SI17)
   Isoheptadecanoyllipoteichoic acid (n=24), linked, unsubstituted + 24 UDP-N-acetyl-alpha-D-glucosamine(2-) <-> 24 proton + Isoheptadecanoyllipoteichoic acid (n=24), linked, N-acetyl-D-glucosamine + 24 UDP  (cytosol)
   Genes: g.24961.CDS.1817

29. isopentadecanoyl-UDP-glucosyltransferase (monoglucosyl) (IPDUDPMG)
   1,2-Diisopentadecanoyl-sn-glycerol + UDPglucose <-> proton + Monoglucosyl-1,2 diisopentadecanoylglycerol + UDP  (cytosol)
   Genes: g.24961.CDS.2240

30. isopentadecanoyl-UDP-glucosyltransferase (diglucosyl) (IPDUDPG)
   Monoglucosyl-1,2 diisopentadecanoylglycerol + UDPglucose <-> Diglucosyl-1,2 diisopentadecanoylglycerol + proton + UDP  (cytosol)
   Genes: g.24961.CDS.2240

31. isotetradecanoyl-UDP-glucosyltransferase (monoglucosyl) (ITDUDPMG)
   1,2-Diisotetradecanoyl-sn-glycerol + UDPglucose <-> proton + Monoglucosyl-1,2 diisotetradecanoylglycerol + UDP  (cytosol)
   Genes: g.24961.CDS.2240

32. isotetradecanoyl-UDP-glucosyltransferase (diglucosyl) (ITDUDPG)
   Monoglucosyl-1,2 diisotetradecanoylglycerol + UDPglucose <-> Diglucosyl-1,2 diisotetradecanoylglycerol + proton + UDP  (cytosol)
   Genes: g.24961.CDS.2240

33. isohexadecanoyl-UDP-glucosyltransferase (monoglucosyl) (IXDUDPMG)
   1,2-Diisohexadecanoyl-sn-glycerol + UDPglucose <-> proton + Monoglucosyl-1,2 diisohexadecanoylglycerol + UDP  (cytosol)
   Genes: g.24961.CDS.2240

34. isohexadecanoyl-UDP-glucosyltransferase (diglucosyl) (IXDUDPG)
   Monoglucosyl-1,2 diisohexadecanoylglycerol + UDPglucose <-> Diglucosyl-1,2 diisohexadecanoylglycerol + proton + UDP  (cytosol)
   Genes: g.24961.CDS.2240

35. Myristoyl-UDP-glucosyltransferase monoglucosyl (MUDPMGT)
   1,2-Diacyl-sn-glycerol (ditetradecanoyl, n-C14:0) + UDPglucose <-> proton + Monoglucosyl-1,2 dimyristoylglycerol + UDP  (cytosol)
   Genes: g.24961.CDS.2240

36. Myristoyl-UDP-glucosyltransferase diglucosyl (MUDPDGT)
   Monoglucosyl-1,2 dimyristoylglycerol + UDPglucose <-> Diglucosyl-1,2 dimyristoylglycerol + proton + UDP  (cytosol)
   Genes: g.24961.CDS.2240

37. phosphoglucosamine mutase (PGAMT), EC 5.4.2.10
   D-Glucosamine 1-phosphate <-> D-Glucosamine 6-phosphate  (cytosol)
   Genes: 1160707.3.peg.2712

38. Palmitoyl-UDP-glucosyltransferase monoglucosyl (PUDPMGT)
   1,2-Diacyl-sn-glycerol (dihexadecanoyl, n-C16:0) + UDPglucose <-> proton + Monoglucosyl-1,2 dipalmitoylglycerol + UDP  (cytosol)
   Genes: g.24961.CDS.2240

39. Palmitoyl-UDP-glucosyltransferase diglucosyl (PUDPDGT)
   Monoglucosyl-1,2 dipalmitoylglycerol + UDPglucose <-> Diglucosyl-1,2 dipalmitoylglycerol + proton + UDP  (cytosol)
   Genes: g.24961.CDS.2240

40. Stearoyl-glycerol-3-phosphate O-acyltransferase (SGAT)
   Glycerol 3-phosphate + Stearoyl-CoA (n-C18:0CoA) -> 1-octadecanoyl-sn-glycerol 3-phosphate + Coenzyme A  (cytosol)
   Genes: (g.24961.CDS.535 or g.24961.CDS.698) and (g.24961.CDS.273 or g.24961.CDS.1185)

41. Stearoyl-UDP-glucosyltransferase monoglucosyl (SUDPMGT)
   1,2-Diacyl-sn-glycerol (dioctadecanoyl, n-C18:0) + UDPglucose -> proton + Monoglucosyl-1,2 distearoylglycerol + UDP  (cytosol)
   Genes: g.24961.CDS.2240

42. Stearoyl-UDP-glucosyltransferase diglucosyl (SUDPDGT)
   Monoglucosyl-1,2 distearoylglycerol + UDPglucose -> Diglucosyl-1,2 distearoylglycerol + proton + UDP  (cytosol)
   Genes: g.24961.CDS.2240

43. stearoyl-lipoteichoic acid synthesis (n=24), linked, unsubstituted (TECA1S180)
   24 CDPglycerol + Diglucosyl-1,2 distearoylglycerol <-> 24 CMP + 24 proton + Stearoyllipoteichoic acid (n=24), linked, unsubstituted  (cytosol)
   Genes: unknown gene

44. Stearoyl-lipoteichoic acsd synthesis n=24 linked glucose substituted (TECA2S180)
   Stearoyllipoteichoic acid (n=24), linked, unsubstituted + 24 UDPglucose <-> 24 proton + Stearoyllipoteichoic acid (n=24), linked, glucose substituted + 24 UDP  (cytosol)
   Genes: unknown gene

45. Stearoyl-lipoteichoic acid synthesis n=24 unlinked D-alanine substituted (TECA3S180)
   24 D-alanine + 24 ATP + Stearoyllipoteichoic acid (n=24), linked, unsubstituted -> 24 AMP + 24 Water + 24 Diphosphate + Stearoyllipoteichoic acid (n=24), linked, D-alanine substituted  (cytosol)
   Genes: unknown gene

46. stearoyl-lipoteichoic acid synthesis (n=24), linked, N-acetylglucosamine substituted (TECA5S180)
   Stearoyllipoteichoic acid (n=24), linked, unsubstituted + 24 UDP-N-acetyl-alpha-D-glucosamine(2-) <-> 24 proton + Stearoyllipoteichoic acid (n=24), linked, N-acetyl-D-glucosamine + 24 UDP  (cytosol)
   Genes: g.24961.CDS.1817

47. Tetradecanoyl-CoA(myristoyl)-glycerol-3-phosphate O-acyltransferase (TDG3PACT)
   Glycerol 3-phosphate + Tetradecanoyl-CoA (n-C14:0CoA) <-> 1-tetradecanoyl-sn-glycerol 3-phosphate + Coenzyme A  (cytosol)
   Genes: (g.24961.CDS.535 or g.24961.CDS.698) and (g.24961.CDS.273 or g.24961.CDS.1185)

48. anteisoheptadecanoyl-lipoteichoic acid synthesis (n=24), linked, unsubstituted (TECA1SAI17)
   24 CDPglycerol + Diglucosyl-1,2 dianteisoheptadecanoylglycerol <-> Anteisoheptadecanoyllipoteichoic acid (n=24), linked, unsubstituted + 24 CMP + 24 proton  (cytosol)
   Genes: unknown gene

49. Anteisoheptadecanoyl-lipoteichoic acid synthesis n=24 linked glucose substituted (TECA2SAI17)
   Anteisoheptadecanoyllipoteichoic acid (n=24), linked, unsubstituted + 24 UDPglucose <-> Anteisoheptadecanoyllipoteichoic acid (n=24), linked, glucose substituted + 24 proton + 24 UDP  (cytosol)
   Genes: unknown gene

50. Anteisoheptadecanoyl-lipoteichoic acid synthesis n=24 unlinked D-alanine substituted (TECA3SAI17)
   Anteisoheptadecanoyllipoteichoic acid (n=24), linked, unsubstituted + 24 D-alanine + 24 ATP -> Anteisoheptadecanoyllipoteichoic acid (n=24), linked, D-alanine substituted + 24 AMP + 24 Water + 24 Diphosphate  (cytosol)
   Genes: unknown gene

51. anteisoheptadecanoyl-lipoteichoic acid synthesis (n=24), linked, N-acetylglucosamine substituted (TECA5SAI17)
   Anteisoheptadecanoyllipoteichoic acid (n=24), linked, unsubstituted + 24 UDP-N-acetyl-alpha-D-glucosamine(2-) <-> Anteisoheptadecanoyllipoteichoic acid (n=24), linked, N-acetyl-D-glucosamine + 24 proton + 24 UDP  (cytosol)
   Genes: g.24961.CDS.1817

52. myristoyl-lipoteichoic acid synthesis (n=24), linked, N-acetylglucosamine substituted (TECA5S140)
   Myristoyllipoteichoic acid (n=24), linked, unsubstituted + 24 UDP-N-acetyl-alpha-D-glucosamine(2-) <-> 24 proton + Myristoyllipoteichoic acid (n=24), linked, N-acetyl-D-glucosamine + 24 UDP  (cytosol)
   Genes: g.24961.CDS.1817

53. palmitoyl-lipoteichoic acid synthesis (n=24), linked, N-acetylglucosamine substituted (TECA5S160)
   Palmitoyllipoteichoic acid (n=24), linked, unsubstituted + 24 UDP-N-acetyl-alpha-D-glucosamine(2-) <-> 24 proton + Palmitoyllipoteichoic acid (n=24), linked, N-acetyl-D-glucosamine + 24 UDP  (cytosol)
   Genes: g.24961.CDS.1817

54. anteisopentadecanoyl-lipoteichoic acid synthesis (n=24), linked, N-acetylglucosamine substituted (TECA5SAI15)
   Anteisopentadecanoyllipoteichoic acid (n=24), linked, unsubstituted + 24 UDP-N-acetyl-alpha-D-glucosamine(2-) <-> Anteisopentadecanoyllipoteichoic acid (n=24), linked, N-acetyl-D-glucosamine + 24 proton + 24 UDP  (cytosol)
   Genes: g.24961.CDS.1817

55. isotetradecanoyl-lipoteichoic acid synthesis (n=24), linked, N-acetylglucosamine substituted (TECA5SI14)
   Isotetradecanoyllipoteichoic acid (n=24), linked, unsubstituted + 24 UDP-N-acetyl-alpha-D-glucosamine(2-) <-> 24 proton + Isotetradecanoyllipoteichoic acid (n=24), linked, N-acetyl-D-glucosamine + 24 UDP  (cytosol)
   Genes: g.24961.CDS.1817

56. isopentadecanoyl-lipoteichoic acid synthesis (n=24), linked, N-acetylglucosamine substituted (TECA5SI15)
   Isopentadecanoyllipoteichoic acid (n=24), linked, unsubstituted + 24 UDP-N-acetyl-alpha-D-glucosamine(2-) <-> 24 proton + Isopentadecanoyllipoteichoic acid (n=24), linked, N-acetyl-D-glucosamine + 24 UDP  (cytosol)
   Genes: g.24961.CDS.1817

57. isohexadecanoyl-lipoteichoic acid synthesis (n=24), linked, N-acetylglucosamine substituted (TECA5SI16)
   Isohexadecanoyllipoteichoic acid (n=24), linked, unsubstituted + 24 UDP-N-acetyl-alpha-D-glucosamine(2-) <-> 24 proton + Isohexadecanoyllipoteichoic acid (n=24), linked, N-acetyl-D-glucosamine + 24 UDP  (cytosol)
   Genes: g.24961.CDS.1817

58. UDP-N-acetylenolpyruvoylglucosamine reductase (UAPGR), EC 1.3.1.98
   proton + Nicotinamide adenine dinucleotide phosphate - reduced + UDP-N-acetyl-3-O-(1-carboxyvinyl)-D-glucosamine -> Nicotinamide adenine dinucleotide phosphate + UDP-N-acetylmuramate  (cytosol)
   Genes: g.24961.CDS.1491

59. UDP-N-acetylmuramoyl-L-alanine synthetase (UAMAS), EC 6.3.2.8
   L-alanine + ATP + UDP-N-acetylmuramate -> ADP + proton + hydrogenphosphate + UDP-N-acetylmuramoyl-L-alanine  (cytosol)
   Genes: g.24961.CDS.384

60. UDP-N-acetylmuramoyl-L-alanyl-D-glutamate synthetase (UAMAGS), EC 6.3.2.9
   ATP + D-Glutamate + UDP-N-acetylmuramoyl-L-alanine -> ADP + proton + hydrogenphosphate + UDP-N-acetylmuramoyl-L-alanyl-D-glutamate  (cytosol)
   Genes: g.24961.CDS.809

61. UDP-N-acetylmuramoyl-L-alanyl-D-glutamyl-meso-2,6-diaminopimelate synthetase (UAAGDS), EC 6.3.2.13
   meso-2,6-Diaminoheptanedioate + ATP + UDP-N-acetylmuramoyl-L-alanyl-D-glutamate -> ADP + proton + hydrogenphosphate + UDP-N-acetylmuramoyl-L-alanyl-D-gamma-glutamyl-meso-2,6-diaminopimelate  (cytosol)
   Genes: g.24961.CDS.1936 or g.24961.CDS.301

62. UDP-N-acetylmuramoyl-L-alanyl-D-glutamyl-meso-2,6-diaminopimeloyl-D-alanyl-D-alanine synthetase (UGMDDS), EC 6.3.2.10
   D-Alanyl-D-alanine + ATP + UDP-N-acetylmuramoyl-L-alanyl-D-gamma-glutamyl-meso-2,6-diaminopimelate -> ADP + proton + hydrogenphosphate + UDP-N-acetylmuramoyl-L-alanyl-D-glutamyl-meso-2,6-diaminopimeloyl-D-alanyl-D-alanine  (cytosol)
   Genes: g.24961.CDS.1948

63. Undecaprenyl diphosphate synthase (UDCPDPS), EC 2.5.1, 2.5.1.31, 2.5.1.
   Farnesyl diphosphate + 8 Isopentenyl diphosphate -> 8 Diphosphate + Undecaprenyl diphosphate  (cytosol)
   Genes: g.24961.CDS.986

Genes: g.24961.CDS.1817, g.24961.CDS.684, g.24961.CDS.1159, g.24961.CDS.103, 1160707.3.peg.2018, g.24961.CDS.2301, g.24961.CDS.544, g.24961.CDS.535, g.24961.CDS.698, g.24961.CDS.273, g.24961.CDS.1185, g.24961.CDS.2240, g.24961.CDS.772, g.24961.CDS.966, g.24961.CDS.2501, g.24961.CDS.828, 1160707.3.peg.2712, g.24961.CDS.1936, g.24961.CDS.301, g.24961.CDS.2733, g.24961.CDS.809, g.24961.CDS.384, g.24961.CDS.1491, g.24961.CDS.510, g.24961.CDS.986, g.24961.CDS.1948